photorespiration II in an organism or community that the file does not name
Subsystem of Rectum.out.p_ctg.gfa.seq.fa.len.linear.fa.bin.313 (ParkinsonLab/ChickenGIT_modeling), a genome-scale metabolic model of an organism or community that the file does not name. It holds 3 reactions and 2 genes.

1. 2-Phospho-D-glycerate 2,3-phosphomutase, EC 5.4.2.12
   2-Phospho-D-glycerate <=> 3-Phosphoglycerate  (cytosol)
   Genes: Rectum_out_p_ctg_gfa_seq_fa_len_linear_f_477494_479086

2. 5,10-Methylenetetrahydrofolate:glycine hydroxymethyltransferase, EC 2.1.2.1
   H2O + Glycine + 5-10-Methylenetetrahydrofolate <=> L-Serine + Tetrahydrofolate  (cytosol)
   Genes: Rectum_out_p_ctg_gfa_seq_fa_len_linear_f_548438_547242

3. 5,10-methylenetetrahydromethanopterin:glycine hydroxymethyltransferase, EC 2.1.2.1
   L-Serine + H4MPT => H2O + Glycine + 5,10-Methylenetetrahydromethanopterin  (cytosol)
   Genes: Rectum_out_p_ctg_gfa_seq_fa_len_linear_f_548438_547242 Closed in the default model.